One subsystem of Rhodopseudomonas palustris CGA009 (ModelSEED/ProjectNotebooks), a genome-scale metabolic model of Rhodopseudomonas palustris CGA009: 11 reactions and 11 genes.
The model file names no subsystems; reactions are grouped by the subsystem or pathway that their identifiers have in BiGG, VMH, KEGG or MetaCyc, so a group may be only a fragment of its pathway.

- L-Malate <=> Fumarate + H2O in the cytosol. (S)-Malate hydro-lyase (EC 4.2.1.2), encoded by peg_1323 or peg_3481 or peg_3856.
- Isocitrate <=> H2O + cis-Aconitate in the cytosol. isocitrate hydro-lyase (EC 4.2.1.3), encoded by peg_199.
- Citrate <=> H2O + cis-Aconitate in the cytosol. citrate hydro-lyase (EC 4.2.1.3, 4.2.1.4), encoded by peg_199.
- Isocitrate + NADP <=> Oxalosuccinate + NADPH + H+ in the cytosol. Isocitrate:NADP+ oxidoreductase (decarboxylating) (EC 1.1.1.42), encoded by peg_3814.
- Oxalosuccinate + H+ => 2-Oxoglutarate + CO2 in the cytosol. Oxalosuccinate:NADP+ oxidoreductase (decarboxylating) (EC 1.1.1.42, 4.1.1.-), encoded by peg_3814.
- 2-Oxoglutarate + TPP + H+ => 3-Carboxy-1-hydroxypropyl-ThPP + CO2 in the cytosol. 2-Oxoglutarate:Thiamin diphosphate 2-oxidoreductase(decarboxylating (EC 1.2.4.2), encoded by peg_186.
- 3-Carboxy-1-hydroxypropyl-ThPP + Lipoamide <=> S-Succinyldihydrolipoamide + TPP in the cytosol. 3-Carboxy-1-hydroxypropyl-ThPP:lipoamde (EC 1.2.4.2), encoded by peg_186.
- Succinyl-CoA + Dihydrolipoamide <=> CoA + S-Succinyldihydrolipoamide in the cytosol. succinyl-CoA:enzyme N6-(dihydrolipoyl)lysine S-succinyltransferase (EC 2.3.1.61), encoded by peg_185.
- CoA + ATP + Succinate <=> Phosphate + ADP + Succinyl-CoA in the cytosol. Succinate:CoA ligase (ADP-forming) (EC 6.2.1.5), encoded by peg_187 and peg_188.
- L-Malate + NAD <=> NADH + Oxaloacetate + H+ in the cytosol. (S)-malate:NAD+ oxidoreductase (EC 1.1.1.299, 1.1.1.37), encoded by peg_189.
- Acetyl-CoA + H2O + Oxaloacetate => CoA + H+ + Citrate in the cytosol. Citrate oxaloacetate-lyase ((pro-3S)-CH2COO- -> acetyl-CoA) (EC 2.3.3.1, 2.3.3.16, 2.3.3.3), encoded by peg_2891.

Genes: peg_199, peg_1323, peg_3481, peg_3856, peg_185, peg_3814, peg_186, peg_187, peg_188, peg_2891, peg_189

Subsystem: Citrate cycle (TCA cycle)